mycolate biosynthesis in an organism or community that the file does not name
Subsystem of output_pathwaytools_UTI89 (PaulineGHG/aucomana), a genome-scale metabolic model of an organism or community that the file does not name. It holds 18 reactions and 8 genes.

reaction | equation | compartment | EC | gene rule | PMID
RXN-9536: 3-oxo-meristoyl-[acyl-carrier protein] reductase | a 3-oxotetradecanoyl-[acp] + NADPH + H+ → a (3R)-3-hydroxytetradecanoyl-[acp] + NADP+ | cytosol | - | UTI89_C1218 | -
RXN-9537: 3-hydroxydecanoyl-[acyl-carrier-protein] dehydratase | a (3R)-3-hydroxytetradecanoyl-[acp] → a (2E)-tetradec-2-enoyl-[acp] + H2O | cytosol | - | UTI89_C1019 | -
RXN-9662: trans tetradec-2-enoyl-[acp] reductase | a (2E)-tetradec-2-enoyl-[acp] + NADH + H+ → a myristoyl-[acp] + NAD+ | cytosol | - | UTI89_C1561 | -
RXN-9539: 3-oxo-palmitoyl-[acyl-carrier protein] synthase | a myristoyl-[acp] + a malonyl-[acp] + H+ → a 3-oxohexadecanoyl-[acp] + CO2 + a soluble [acyl-carrier protein] | cytosol | - | (UTI89_C2608) or (UTI89_C1216) or (UTI89_C1221) | -
RXN-9540: 3-oxo-palmitoyl-[acyl-carrier protein] reductase | NADPH + a 3-oxohexadecanoyl-[acp] + H+ → a (3R)-3-hydroxyhexadecanoyl-[acp] + NADP+ | cytosol | - | UTI89_C1218 | -
4.2.1.61-RXN: 3-hydroxydecanoyl-[acyl-carrier-protein] dehydratase | a (3R)-3-hydroxyhexadecanoyl-[acp] → H2O + a (2E)-hexadec-2-enoyl-[acp] | cytosol | - | UTI89_C1019 | -
RXN-9663: trans hexadecenoyl-[acp] reductase | a (2E)-hexadec-2-enoyl-[acp] + NADH + H+ → a palmitoyl-[acp] + NAD+ | cytosol | - | UTI89_C1561 | -
RXN-9632: 3-oxo-stearoyl-[acyl-carrier protein] synthase | a palmitoyl-[acp] + a malonyl-[acp] + H+ → a 3-oxooctadecanoyl-[acp] + CO2 + a soluble [acyl-carrier protein] | cytosol | - | (UTI89_C2608) or (UTI89_C1216) or (UTI89_C1221) | -
RXN-9633: 3-oxo-stearoyl-[acyl-carrier protein] reductase | a 3-oxooctadecanoyl-[acp] + NADPH + H+ → a (3R)-3-hydroxyoctadecanoyl-[acp] + NADP+ | cytosol | - | UTI89_C1218 | -
RXN-9634: 3-hydroxydecanoyl-[acyl-carrier-protein] dehydratase | a (3R)-3-hydroxyoctadecanoyl-[acp] → a (2E)-octadec-2-enoyl-[acp] + H2O | cytosol | - | UTI89_C1019 | -
RXN-9635: trans-octadec-2-enoyl-[acyl-carrier-protein] reductase | a (2E)-octadec-2-enoyl-[acp] + NADH + H+ → a stearoyl-[acp] + NAD+ | cytosol | - | UTI89_C1561 | -
RXN1G-1435: trehalose phosphatase | H2O + 6-O-α-mycolyl-trehalose 6-phosphate → α, α'-trehalose 6-α-mycolate + phosphate | cytosol | - | UTI89_C2098 | -
RXN1G-1436: trehalose phosphatase | 6-O-cis-methoxy-mycolyl-trehalose 6-phosphate + H2O → trehalose-cis-methoxy-mono-mycolate + phosphate | cytosol | - | UTI89_C2098 | -
RXN1G-1437: trehalose phosphatase | 6-O-trans-methoxy-mycolyl-trehalose 6-phosphate + H2O → trehalose-trans-methoxy-mono-mycolate + phosphate | cytosol | - | UTI89_C2098 | -
RXN1G-1438: trehalose phosphatase | 6-O-cis-keto-mycolyl-trehalose 6-phosphate + H2O → trehalose-cis-keto-mono-mycolate + phosphate | cytosol | - | UTI89_C2098 | -
RXN1G-1439: trehalose phosphatase | 6-O-trans-keto-mycolyl-trehalose 6-phosphate + H2O → trehalose-trans-keto-mono-mycolate + phosphate | cytosol | - | UTI89_C2098 | -
RXN1G-2544: cis-cyclopropane-Δ19-37-hydroxy-38-methyl-C57:1-[acp] synthase | S-adenosyl-L-methionine + a cis-delta19-37-methoxy-38-methyl-C57:1-[acp] → a cis-methoxy-C59-meroacyl-[acp] + S-adenosyl-L-homocysteine + H+ | cytosol | - | UTI89_C1852 | -
RXN1G-3641: cis-Δ21-39-hydroxy-40-methyl-C59:1-[acp] reductase | S-adenosyl-L-methionine + a cis-delta21-39-oxo-40-methyl-C59:1-[acp] → a cis-keto-C60-meroacyl-[acp] + S-adenosyl-L-homocysteine + H+ | cytosol | - | UTI89_C1852 | -